# Methane metabolism - Citrobacter amalonaticus FDAARGOS_165
KEGG pathway caf00680
Organism: Citrobacter amalonaticus FDAARGOS_165 (Prokaryotes > Bacteria > Enterobacteria > Citrobacter)
Derived from the reference map by orthology, which does not show that the pathway is active here.
Only part of this genome's gene assignments is listed here.
Class: Metabolism > Energy metabolism

Methane is metabolized principally by methanotrophs and methanogens in the global carbon cycle. Methanotrophs consume methane as the only source of carbon, while methanogens produce methane as a metabolic byproduct. Methylotrophs, which are microorganisms that can obtain energy for growth by oxidizing one-carbon compounds, such as methanol and methane, are situated between methanotrophs and methanogens. Methanogens can obtain energy for growth by converting a limited number of substrates to methane under anaerobic conditions. Three types of methanogenic pathways are known: CO2 to methane, methanol to methane, and acetate to methane. Methanogens use 2-mercaptoethanesulfonate (CoM; coenzyme M) as the terminal methyl carrier in methanogenesis and have four enzymes for CoM biosynthesis. Coenzyme B-Coenzyme M heterodisulfide reductase (Hdr), requiring for the final reaction steps of methanogenic pathway, is divided into two types: cytoplasmic HdrABC in most methanogens and membrane-bound HdrED in Methanosarcina species. In methanotrophs and methyltrophs methane is oxidized to form formaldehyde, which is at the diverging point for further oxidation to CO2 for energy source and assimilation for biosynthesis. There are three pathways that convert formaldehyde to C2 or C3 compounds: serine pathway, ribulose monophosphate pathway, and xylulose monophosphate pathway. The first two pathways are found in prokaryotes and the third is found in yeast. As a special case of methylotrophs, various amines can be used as carbon sources in trimethylamine metabolism.

## Serine biosynthesis, glycerate-3P => serine (module M00020, complete in this genome)
1) 3-Phospho-D-glycerate => 3-Phosphonooxypyruvate. 3-Phospho-D-glycerate + NAD+ <=> 3-Phosphonooxypyruvate + NADH + H+ (R01513, EC 1.1.1.95). Catalysed by D-3-phosphoglycerate dehydrogenase / 2-oxoglutarate reductase: AL524_06965.
2) 3-Phosphonooxypyruvate => O-Phospho-L-serine. O-Phospho-L-serine + 2-Oxoglutarate <=> 3-Phosphonooxypyruvate + L-Glutamate (R04173, EC 2.6.1.52). Catalysed by phosphoserine aminotransferase: AL524_18060.
3) O-Phospho-L-serine => L-Serine. O-Phospho-L-serine + H2O <=> L-Serine + Orthophosphate (R00582, EC 3.1.3.3). Catalysed by phosphoserine phosphatase: serB (AL524_06935).

## Formaldehyde assimilation, xylulose monophosphate pathway (module M00344, partly present)
1) Formaldehyde => Glycerone. Reaction R01440.
2) Glycerone => Glycerone phosphate. Reaction R01011.
3) Glycerone phosphate <=> D-Fructose 1,6-bisphosphate. D-Fructose 1,6-bisphosphate <=> Glycerone phosphate + D-Glyceraldehyde 3-phosphate (R01068, EC 4.1.2.13). Catalysed by fructose-bisphosphate aldolase, class II: AL524_03975, fba (AL524_20940), AL524_22615; fructose-bisphosphate aldolase, class I: AL524_11530.
4) D-Fructose 1,6-bisphosphate => D-Fructose 6-phosphate. D-Fructose 1,6-bisphosphate + H2O <=> D-Fructose 6-phosphate + Orthophosphate (R00762, EC 3.1.3.11). Catalysed by fructose-1,6-bisphosphatase II: glpX (AL524_04355), glpX (AL524_22640); fructose-1,6-bisphosphatase I: AL524_06115.

## Further reactions
  Glycine => L-Serine. 5,10-Methylenetetrahydrofolate + Glycine + H2O <=> Tetrahydrofolate + L-Serine (R00945, EC 2.1.2.1). Catalysed by glycine hydroxymethyltransferase: AL524_09390.
  2-Phospho-D-glycerate <=> Phosphoenolpyruvate. 2-Phospho-D-glycerate <=> Phosphoenolpyruvate + H2O (R00658, EC 4.2.1.11). Catalysed by enolase 1/2/3: AL524_07895.
  Phosphoenolpyruvate => Oxaloacetate. Orthophosphate + Oxaloacetate <=> H2O + Phosphoenolpyruvate + CO2 (R00345, EC 4.1.1.31). Catalysed by phosphoenolpyruvate carboxylase: AL524_04515.
  Oxaloacetate => (S)-Malate. (S)-Malate + NAD+ <=> Oxaloacetate + NADH + H+ (R00342, EC 1.1.1.37). Catalysed by malate dehydrogenase: AL524_00440.
  Acetate <=> Acetyl phosphate. ATP + Acetate <=> ADP + Acetyl phosphate (R00315, EC 2.7.2.1). Catalysed by acetate kinase: AL524_10640.
  Acetyl phosphate <=> Acetyl-CoA. Acetyl-CoA + Orthophosphate <=> CoA + Acetyl phosphate (R00230, EC 2.3.1.8). Catalysed by phosphate acetyltransferase: AL524_10635.
  Acetate <=> Acetyl-CoA. ATP + Acetate + CoA <=> AMP + Diphosphate + Acetyl-CoA (R00235, EC 6.2.1.1). Catalysed by acetyl-CoA synthetase: acs (AL524_05250).
  (2R)-3-Sulfolactate => 3-Sulfopyruvate. (2R)-3-Sulfolactate + NAD+ <=> 3-Sulfopyruvate + NADH + H+ (R07136, EC 1.1.1.37). Catalysed by malate dehydrogenase: AL524_00440.
  D-Fructose 6-phosphate => D-Fructose 1,6-bisphosphate. ATP + D-Fructose 6-phosphate <=> ADP + D-Fructose 1,6-bisphosphate (R00756, EC 2.7.1.11). Catalysed by 6-phosphofructokinase 1: AL524_03960, pfkA (AL524_04290); 6-phosphofructokinase 2: AL524_16280.
  L-Serine => 5,10-Methylenetetrahydromethanopterin. L-Serine + 5,6,7,8-Tetrahydromethanopterin <=> 5,10-Methylenetetrahydromethanopterin + Glycine + H2O (R09099, EC 2.1.2.1). Catalysed by glycine hydroxymethyltransferase: AL524_09390.
  2-Phospho-D-glycerate <=> 3-Phospho-D-glycerate (R01518, EC 5.4.2.11, 5.4.2.12). Catalysed by 2,3-bisphosphoglycerate-dependent phosphoglycerate mutase: AL524_18840; 2,3-bisphosphoglycerate-independent phosphoglycerate mutase: AL524_02290; 2,3-bisphosphoglycerate-dependent phosphoglycerate mutase: AL524_22545.
  Formate => CO2. Formate + NAD+ <=> H+ + CO2 + NADH (R00519, EC 1.17.1.9). Catalysed by formate dehydrogenase major subunit: fdnG (AL524_03920); formate dehydrogenase iron-sulfur subunit: fdxH (AL524_03915).
  CO2 => Formate. CO2 + Hydrogen <=> Formate (R12754, EC 1.17.98.5). Catalysed by formate dehydrogenase (hydrogenase) / hydrogen-dependent carbon dioxide reductase: AL524_05305, AL524_16610.
  Pyruvate => Phosphoenolpyruvate. ATP + Pyruvate + H2O <=> AMP + Phosphoenolpyruvate + Orthophosphate (R00199, EC 2.7.9.2). Catalysed by pyruvate, water dikinase: AL524_16190.
  S-(Hydroxymethyl)glutathione => S-Formylglutathione. S-(Hydroxymethyl)glutathione + NAD+ <=> S-Formylglutathione + NADH + H+ (R06983, EC 1.1.1.284). Catalysed by S-(hydroxymethyl)glutathione dehydrogenase / alcohol dehydrogenase: AL524_14715.
  S-Formylglutathione => Formate. S-Formylglutathione + H2O <=> Formate + Glutathione (R00527, EC 3.1.2.12). Catalysed by S-formylglutathione hydrolase: fghA (AL524_11300).
  Trimethylamine N-oxide => Trimethylamine. Trimethylamine + 2 Ferricytochrome c + H2O <=> Trimethylamine N-oxide + 2 Ferrocytochrome c + 2 H+ (R02560, EC 1.7.2.3). Catalysed by trimethylamine-N-oxide reductase (cytochrome c): AL524_06305.

## Modules complete in this genome
  Serine biosynthesis, glycerate-3P => serine (M00020)
